Pathway: Monobactam biosynthesis - Neomoorella thermoacetica DSM 521
KEGG pathway mtho00261
Organism: Neomoorella thermoacetica DSM 521 (Prokaryotes > Bacteria > Clostridia > Neomoorella)
Projected from a reference pathway through KEGG orthologs, so not all of it need apply to this organism.
Class: Metabolism > Biosynthesis of other secondary metabolites

Reactions
L-Aspartate => 4-Phospho-L-aspartate. ATP + L-Aspartate <=> ADP + 4-Phospho-L-aspartate (R00480, EC 2.7.2.4). Catalysed by aspartate kinase: MOTHE_c10270, lysC (MOTHE_c12880).
Pyruvate + L-Aspartate 4-semialdehyde => (2S,4S)-4-Hydroxy-2,3,4,5-tetrahydrodipicolinate. L-Aspartate 4-semialdehyde + Pyruvate <=> (2S,4S)-4-Hydroxy-2,3,4,5-tetrahydrodipicolinate + H2O (R10147, EC 4.3.3.7). Catalysed by 4-hydroxy-tetrahydrodipicolinate synthase: dapA1 (MOTHE_c05820), dapA2 (MOTHE_c10280).
(2S,4S)-4-Hydroxy-2,3,4,5-tetrahydrodipicolinate => 2,3,4,5-Tetrahydrodipicolinate. 2,3,4,5-Tetrahydrodipicolinate + NAD+ + H2O <=> (2S,4S)-4-Hydroxy-2,3,4,5-tetrahydrodipicolinate + NADH + H+ (R04198, EC 1.17.1.8). Catalysed by 4-hydroxy-tetrahydrodipicolinate reductase: dapB (MOTHE_c10230).
(2S,4S)-4-Hydroxy-2,3,4,5-tetrahydrodipicolinate => 2,3,4,5-Tetrahydrodipicolinate. 2,3,4,5-Tetrahydrodipicolinate + NADP+ + H2O <=> (2S,4S)-4-Hydroxy-2,3,4,5-tetrahydrodipicolinate + NADPH + H+ (R04199, EC 1.17.1.8). Catalysed by 4-hydroxy-tetrahydrodipicolinate reductase: dapB.

Other genes on the map
asd (MOTHE_c10260): aspartate-semialdehyde dehydrogenase [K00133; EC 1.2.1.11]
